Citrate cycle (TCA cycle) - Salmonella enterica subsp. enterica serovar Typhimurium 138736
KEGG pathway seni00020
Organism: Salmonella enterica subsp. enterica serovar Typhimurium 138736 (Prokaryotes > Bacteria > Enterobacteria > Salmonella)
Genes are placed on KEGG's reference pathway by orthology. The organism may not use every step.
Class: Metabolism > Carbohydrate metabolism

The citrate cycle (TCA cycle, Krebs cycle) is an important aerobic pathway for the final steps of the oxidation of carbohydrates and fatty acids. The cycle starts with acetyl-CoA, the activated form of acetate, derived from glycolysis and pyruvate oxidation for carbohydrates and from beta oxidation of fatty acids. The two-carbon acetyl group in acetyl-CoA is transferred to the four-carbon compound of oxaloacetate to form the six-carbon compound of citrate. In a series of reactions two carbons in citrate are oxidized to CO2 and the reaction pathway supplies NADH for use in the oxidative phosphorylation and other metabolic processes. The pathway also supplies important precursor metabolites including 2-oxoglutarate. At the end of the cycle the remaining four-carbon part is transformed back to oxaloacetate. According to the genome sequence data, many organisms seem to lack genes for the full cycle, but contain genes for specific segments.

## Citrate cycle (TCA cycle, Krebs cycle) (module M00009, complete in this genome)
Step 1: Acetyl-CoA + Oxaloacetate <=> Citrate. Citrate + CoA <=> Acetyl-CoA + H2O + Oxaloacetate (R00351, EC 2.3.3.1, 2.3.3.5). Catalysed by citrate synthase: gltA (CY43_03940); 2-methylcitrate synthase: CY43_02165.
Step 2: Citrate <=> Isocitrate. Citrate <=> cis-Aconitate + H2O (R01325, EC 4.2.1.3). Catalysed by aconitate hydratase 2 / 2-methylisocitrate dehydratase: CY43_00795; aconitate hydratase A / 2-methylisocitrate dehydratase: CY43_08745. Then: Isocitrate <=> cis-Aconitate + H2O (R01900, EC 4.2.1.3). Catalysed by aconitate hydratase 2 / 2-methylisocitrate dehydratase: CY43_00795; aconitate hydratase A / 2-methylisocitrate dehydratase: CY43_08745. Alternatively: Citrate <=> Isocitrate (R01324, EC 4.2.1.3). Catalysed by aconitate hydratase 2 / 2-methylisocitrate dehydratase: CY43_00795; aconitate hydratase A / 2-methylisocitrate dehydratase: CY43_08745.
Step 3: Isocitrate => 2-Oxoglutarate. Isocitrate + NADP+ <=> Oxalosuccinate + NADPH + H+ (R01899, EC 1.1.1.42). Catalysed by isocitrate dehydrogenase: CY43_06315. Then: Oxalosuccinate <=> 2-Oxoglutarate + CO2 (R00268, EC 1.1.1.42). Catalysed by isocitrate dehydrogenase: CY43_06315. Alternatively: Isocitrate + NADP+ <=> 2-Oxoglutarate + CO2 + NADPH + H+ (R00267, EC 1.1.1.42). Catalysed by isocitrate dehydrogenase: CY43_06315.
Step 4: 2-Oxoglutarate + Enzyme N6-(lipoyl)lysine => [Dihydrolipoyllysine-residue succinyltransferase] S-succinyldihydrolipoyllysine. 2-Oxoglutarate + Thiamin diphosphate <=> 3-Carboxy-1-hydroxypropyl-ThPP + CO2 (R00621, EC 1.2.4.2). Catalysed by 2-oxoglutarate dehydrogenase E1 component: CY43_03965. Then: 3-Carboxy-1-hydroxypropyl-ThPP + Enzyme N6-(lipoyl)lysine <=> [Dihydrolipoyllysine-residue succinyltransferase] S-succinyldihydrolipoyllysine + Thiamin diphosphate (R03316, EC 1.2.4.2). Catalysed by 2-oxoglutarate dehydrogenase E1 component: CY43_03965. Alternatively: 2-Oxoglutarate + Enzyme N6-(lipoyl)lysine <=> [Dihydrolipoyllysine-residue succinyltransferase] S-succinyldihydrolipoyllysine + CO2 (R01700, EC 1.2.4.2). Catalysed by 2-oxoglutarate dehydrogenase E1 component: CY43_03965.
Step 5: [Dihydrolipoyllysine-residue succinyltransferase] S-succinyldihydrolipoyllysine <=> Succinyl-CoA + Enzyme N6-(dihydrolipoyl)lysine. Succinyl-CoA + Enzyme N6-(dihydrolipoyl)lysine <=> CoA + [Dihydrolipoyllysine-residue succinyltransferase] S-succinyldihydrolipoyllysine (R02570, EC 2.3.1.61). Catalysed by 2-oxoglutarate dehydrogenase E2 component (dihydrolipoamide succinyltransferase): CY43_03970.
Step 6: Enzyme N6-(dihydrolipoyl)lysine <=> Enzyme N6-(lipoyl)lysine. Enzyme N6-(dihydrolipoyl)lysine + NAD+ <=> Enzyme N6-(lipoyl)lysine + NADH + H+ (R07618, EC 1.8.1.4). Catalysed by dihydrolipoyl dehydrogenase: CY43_00770.
Step 7: Succinyl-CoA <=> Succinate. ATP + Succinate + CoA <=> ADP + Orthophosphate + Succinyl-CoA (R00405, EC 6.2.1.5). Catalysed by succinyl-CoA synthetase alpha subunit: CY43_03980; succinyl-CoA synthetase beta subunit: sucC (CY43_03975).
Step 8: Succinate <=> Fumarate. Quinone + Succinate <=> Hydroquinone + Fumarate (R02164, EC 1.3.5.1). Catalysed by succinate dehydrogenase flavoprotein subunit: sdhA (CY43_03955); succinate dehydrogenase iron-sulfur subunit: sdhB (CY43_03960); succinate dehydrogenase cytochrome b subunit: sdhC (CY43_03945); succinate dehydrogenase membrane anchor subunit: sdhD (CY43_03950); succinate dehydrogenase flavoprotein subunit: CY43_22650; succinate dehydrogenase iron-sulfur subunit: CY43_22645; succinate dehydrogenase subunit C: CY43_22640; succinate dehydrogenase subunit D: CY43_22635.
Step 9: Fumarate <=> (S)-Malate. (S)-Malate <=> Fumarate + H2O (R01082, EC 4.2.1.2). Catalysed by fumarate hydratase D: CY43_07060; fumarate hydratase, class I: CY43_07470, CY43_22445; fumarate hydratase subunit alpha: CY43_04110; fumarate hydratase subunit beta: CY43_04105; fumarate hydratase, class II: fumC (CY43_07475).
Step 10: (S)-Malate <=> Oxaloacetate. (S)-Malate + NAD+ <=> Oxaloacetate + NADH + H+ (R00342, EC 1.1.1.37). Catalysed by malate dehydrogenase: CY43_17490.

## Pyruvate oxidation, pyruvate => acetyl-CoA (module M00307, complete in this genome)
Step 1: Pyruvate + Thiamin diphosphate => 2-(alpha-Hydroxyethyl)thiamine diphosphate. Pyruvate + Thiamin diphosphate <=> 2-(alpha-Hydroxyethyl)thiamine diphosphate + CO2 (R00014, EC 1.2.4.1). Catalysed by pyruvate dehydrogenase E1 component: aceE (CY43_00760).
Step 2: 2-(alpha-Hydroxyethyl)thiamine diphosphate + Enzyme N6-(lipoyl)lysine <=> [Dihydrolipoyllysine-residue acetyltransferase] S-acetyldihydrolipoyllysine + Thiamin diphosphate (R03270, EC 1.2.4.1). Catalysed by pyruvate dehydrogenase E1 component: aceE.
Step 3: [Dihydrolipoyllysine-residue acetyltransferase] S-acetyldihydrolipoyllysine <=> Acetyl-CoA + Enzyme N6-(dihydrolipoyl)lysine. Acetyl-CoA + Enzyme N6-(dihydrolipoyl)lysine <=> CoA + [Dihydrolipoyllysine-residue acetyltransferase] S-acetyldihydrolipoyllysine (R02569, EC 2.3.1.12). Catalysed by pyruvate dehydrogenase E2 component (dihydrolipoyllysine-residue acetyltransferase): aceF (CY43_00765).
Alternative to steps 1-3: Pyruvate => Acetyl-CoA. Pyruvate + CoA + NAD+ <=> Acetyl-CoA + CO2 + NADH + H+ (R00209, EC 1.2.1.104). Catalysed by pyruvate dehydrogenase E1 component: aceE; dihydrolipoyl dehydrogenase: CY43_00770; pyruvate dehydrogenase E2 component (dihydrolipoyllysine-residue acetyltransferase): aceF. Alternatively: 2 Reduced ferredoxin + Acetyl-CoA + CO2 + 2 H+ <=> 2 Oxidized ferredoxin + Pyruvate + CoA (R01196, EC 1.2.7.1). Catalysed by pyruvate-ferredoxin/flavodoxin oxidoreductase: CY43_08425. Alternatively: Pyruvate + CoA + Oxidized flavodoxin <=> Acetyl-CoA + CO2 + Reduced flavodoxin (R10866, EC 1.2.8.1). Catalysed by pyruvate-ferredoxin/flavodoxin oxidoreductase: CY43_08425.
Step 4: Enzyme N6-(dihydrolipoyl)lysine <=> Enzyme N6-(lipoyl)lysine. Reaction R07618 (CY43_00770), as in step 6 of module M00009.

## Further reactions
Oxaloacetate => Phosphoenolpyruvate. ATP + Oxaloacetate <=> ADP + Phosphoenolpyruvate + CO2 (R00341, EC 4.1.1.49). Catalysed by phosphoenolpyruvate carboxykinase (ATP): CY43_18195.

## Compounds on the reference map, across all species
Pyruvate; Acetyl-CoA; 2-Oxoglutarate; Oxaloacetate; Succinate; Thiamin diphosphate; Phosphoenolpyruvate; Succinyl-CoA; Fumarate; (S)-Malate; Citrate; Isocitrate; cis-Aconitate; 2-(alpha-Hydroxyethyl)thiamine diphosphate; Oxalosuccinate; 3-Carboxy-1-hydroxypropyl-ThPP; Enzyme N6-(lipoyl)lysine; Enzyme N6-(dihydrolipoyl)lysine; [Dihydrolipoyllysine-residue succinyltransferase] S-succinyldihydrolipoyllysine; [Dihydrolipoyllysine-residue acetyltransferase] S-acetyldihydrolipoyllysine

## Modules complete in this genome
Citrate cycle, first carbon oxidation, oxaloacetate => 2-oxoglutarate (M00010)
Citrate cycle, second carbon oxidation, 2-oxoglutarate => oxaloacetate (M00011)
Gluconeogenesis, oxaloacetate => fructose-6P (M00003)
Citrate cycle (TCA cycle, Krebs cycle) (M00009)
Pyruvate oxidation, pyruvate => acetyl-CoA (M00307)
Methylcitrate cycle (M00982)

## Related pathways
Glycolysis / Gluconeogenesis; Ascorbate and aldarate metabolism; Fatty acid biosynthesis; Fatty acid degradation; Oxidative phosphorylation; Arginine biosynthesis; Alanine, aspartate and glutamate metabolism; Valine, leucine and isoleucine degradation; Tyrosine metabolism; D-Amino acid metabolism; Glyoxylate and dicarboxylate metabolism
